One subsystem of 173675.0 (lanl/friendlyNets), a genome-scale metabolic model of Sphingopyxis witflariensis: 3 reactions and 4 genes.
The model file names no subsystems; reactions are grouped by the subsystem or pathway that their identifiers have in BiGG, VMH, KEGG or MetaCyc, so a group may be only a fragment of its pathway.

- Amylotriose + H2O <=> D-Glucose + Maltose in the cytosol. Maltodextrin glucosidase (maltotriose) (EC 2.4.1.8, 3.2.1.20), encoded by WP_088474509.1 or WP_088474508.1 or WP_174688532.1.
- H2O + Maltose => 2 D-Glucose in the cytosol. maltose glucohydrolase (EC 3.2.1.20), encoded by WP_088474509.1 or WP_088474508.1 or WP_174688532.1.
- CELB + H2O => 2 D-Glucose in the cytosol. cellobiose glucohydrolase (EC 3.2.1.21, 3.2.1.74), encoded by WP_237245810.1.

Genes: WP_088474509.1, WP_088474508.1, WP_174688532.1, WP_237245810.1

Subsystem: Starch and sucrose metabolism